One subsystem of 39488.0 (lanl/friendlyNets), a genome-scale metabolic model of Anaerobutyricum hallii: 10 reactions and 12 genes.
The model file names no subsystems; reactions are grouped by the subsystem or pathway that their identifiers have in BiGG, VMH, KEGG or MetaCyc, so a group may be only a fragment of its pathway.

1. acetyl-CoA:3-methyl-2-oxobutanoate C-acetyltransferase (thioester-hydrolysing, carboxymethyl-forming), EC 2.3.3.13, 4.1.3.12
   H2O + Acetyl-CoA + 3-Methyl-2-oxobutanoate → 2-Isopropylmalate + CoA + H+  (cytosol)
   Genes: QUF79364.1

2. 2-Isopropylmalate hydro-lyase, EC 4.2.1.33
   2-Isopropylmalate ⇌ H2O + 2-Isopropylmaleate  (cytosol)
   Genes: ((QUF80952.1 or QUF80950.1) and (QUF80953.1 or QUF80951.1)) or QUF80953.1 or QUF80951.1 or QUF80952.1 or QUF80950.1

3. 3-Isopropylmalate hydro-lyase, EC 4.2.1.33
   3-Isopropylmalate ⇌ 2-Isopropylmaleate + H2O  (cytosol)
   Genes: ((QUF80952.1 or QUF80950.1) and (QUF80953.1 or QUF80951.1)) or QUF80953.1 or QUF80951.1 or QUF80952.1 or QUF80950.1

4. (R)-2,3-Dihydroxy-3-methylpentanoate:NADP+ oxidoreductase (isomerizing), EC 1.1.1.86
   2,3-Dihydroxy-3-methylvalerate + NADP ⇌ (R)-3-Hydroxy-3-methyl-2-oxopentanoate + NADPH + H+  (cytosol)
   Genes: QUF79160.1

5. 3-Isopropylmalate:NAD+ oxidoreductase, EC 1.1.1.85
   NAD + 3-Isopropylmalate ⇌ 2-isopropyl-3-oxosuccinate + NADH + H+  (cytosol)
   Genes: QUF81277.1

6. 2-Oxo-4-methyl-3-carboxypentanoate decarboxylation
   H+ + 2-isopropyl-3-oxosuccinate → CO2 + 4MOP  (cytosol)

7. (R)-2,3-Dihydroxy-3-methylpentanoate hydro-lyase, EC 4.2.1.9
   2,3-Dihydroxy-3-methylvalerate → H2O + 3MOP  (cytosol)
   Genes: QUF81278.1

8. (2R,3S)-3-methylmalate:NAD+ oxidoreductase, EC 1.1.1.85
   NADH + CO2 + 2-Oxobutyrate ⇌ D-erythro-3-Methylmalate + NAD  (cytosol)
   Genes: QUF81277.1

9. (R)-2,3-Dihydroxy-3-methylbutanoate:NADP+ oxidoreductase (isomerizing), EC 1.1.1.86
   NADP + 2,3-Dihydroxy-isovalerate ⇌ 2-Oxo-3-hydroxyisovalerate + NADPH + H+  (cytosol)
   Genes: QUF79160.1

10. pyruvate:2-oxobutanoate acetaldehydetransferase (decarboxylating), EC 2.2.1.6
   Pyruvate + H+ + 2-Oxobutyrate → 2-Aceto-2-hydroxybutanoate + CO2  (cytosol)
   Genes: QUF81279.1 or QUF79483.1 or QUF79482.1 or QUF79161.1

Genes: QUF79364.1, QUF79160.1, QUF80952.1, QUF80950.1, QUF80953.1, QUF80951.1, QUF81277.1, QUF81278.1, QUF81279.1, QUF79483.1, QUF79482.1, QUF79161.1

Subsystem: Valine, leucine and isoleucine biosynthesis